De Novo Triacylglycerol Biosynthesis TG(18:1(9Z)/22:4(7Z,10Z,13Z,16Z)/22:5(7Z,10Z,13Z,16Z,19Z)) (SMP0090632, PW091652)

Organism: Rattus norvegicus
Category: Metabolic

Description:
A triglyceride (TG, triacylglycerol, TAG, or triacylglyceride) is an ester derived from glycerol and three fatty acids. Triglycerides are the main constituents of body fat in humans and other animals, as well as vegetable fat. They are also present in the blood to enable the bidirectional transference of adipose fat and blood glucose from the liver, and are a major component of human skin oils (Wikipedia). De novo biosynthesis of triglycerides is also known as the phosphatidic acid pathway, and it is mainly associated with the liver and adipose tissue. All membrane-localized enzymes are coloured dark green in the image. First, dihydroxyacetone phosphate (or glycerone phosphate) from glycolysis is used by the cytosolic enzyme glycerol-3-phosphate dehydrogenase [NAD(+)] to synthesize sn-glycerol 3-phosphate. Second, the mitochondrial outer membrane enzyme glycerol-3-phosphate acyltransferase esterifies an acyl-group to the sn-1 position of sn-glycerol 3-phosphate to form 1-acyl-sn-glycerol 3-phosphate (lysophosphatidic acid or LPA). The next three steps are localized to the endoplasmic reticulum membrane. The enzyme 1-acyl-sn-glycerol-3-phosphate acyltransferase converts LPA into phosphatidic acid (1,2-diacyl-sn-glycerol 3-phosphate) by esterifying an acyl-group to the sn-2 position of the glycerol backbone. Next, magnesium-dependent phosphatidate phosphatase catalyzes the conversion of phosphatidic acid into diacylglycerol. Last, the enzyme diacylglycerol O-acyltransferase synthesizes triacylglycerol from diacylglycerol and a fatty acyl-CoA.

Steps:
1. NADH + Dihydroxyacetone phosphate + Hydrogen Ion => NAD + Glycerol 3-phosphate; catalyst: Glycerol-3-phosphate dehydrogenase [NAD(+)], cytoplasmic (Gpd1l)
2. Oleoyl-CoA + Glycerol 3-phosphate => Coenzyme A + LPA(18:1(9Z)/0:0); catalyst: Glycerol-3-phosphate acyltransferase 2, mitochondrial (Gpat2)
3. Transport: LPA(18:1(9Z)/0:0) [Mitochondrial Outer Membrane] => LPA(18:1(9Z)/0:0) [Endoplasmic Reticulum Membrane]
4. LPA(18:1(9Z)/0:0) + Adrenoyl-CoA => Coenzyme A + PA(18:1(9Z)/22:4(7Z,10Z,13Z,16Z)); catalyst: 1-acylglycerol-3-phosphate O-acyltransferase 1
5. Water + PA(18:1(9Z)/22:4(7Z,10Z,13Z,16Z)) => DG(18:1(9Z)/22:4(7Z,10Z,13Z,16Z)/0:0) + Phosphate; catalyst: Lipin 2
6. Clupanodonoyl-CoA + DG(18:1(9Z)/22:4(7Z,10Z,13Z,16Z)/0:0) => Coenzyme A + TG(18:1(9Z)/22:4(7Z,10Z,13Z,16Z)/22:5(7Z,10Z,13Z,16Z,19Z)); catalyst: Diacylglycerol O-acyltransferase (Dgat1)

Linked pathways:
Glycolysis via Dihydroxyacetone phosphate

Proteins:
Glycerol-3-phosphate dehydrogenase [NAD(+)] (Gpd1l, D3ZAP9); Glycerol-3-phosphate acyltransferase 2, mitochondrial (Gpat2, D3ZI76); 1-acylglycerol-3-phosphate O-acyltransferase 1; Lipin 2; Diacylglycerol O-acyltransferase 1 (Dgat1, Q9ERM3)

Metabolites:
Adrenoyl-CoA; Clupanodonoyl-CoA; Coenzyme A; DG(18:1(9Z)/22:4(7Z,10Z,13Z,16Z)/0:0); Dihydroxyacetone phosphate; Glycerol 3-phosphate; Hydrogen Ion; LPA(18:1(9Z)/0:0); NAD; NADH; Oleoyl-CoA; PA(18:1(9Z)/22:4(7Z,10Z,13Z,16Z)); Phosphate; TG(18:1(9Z)/22:4(7Z,10Z,13Z,16Z)/22:5(7Z,10Z,13Z,16Z,19Z)); Water